filtered-Reactions.tbl (DriesClose/Validation-PaRMMoSaHN): noradrenaline and adrenaline degradation
Organism: an organism or community that the file does not name
41 reactions and 7 genes.

1. 2,5-dioxopentanoate:NADP+ 5-oxidoreductase, EC 1.2.1.3, 1.1.1.70
   H2O + NADP + 2,5-Dioxopentanoate ⇌ 2 H+ + 2-Oxoglutarate + NADPH  (cytosol)
   Genes: OCPOBL_10960 or OCPOBL_13455

2. Ethanol:NAD+ oxidoreductase, EC 1.1.1.1
   NAD + Ethanol ⇌ H+ + NADH + Acetaldehyde  (cytosol)
   Genes: OCPOBL_06535 or OCPOBL_15640

3. Acetaldehyde:NAD+ oxidoreductase, EC 1.2.1.3, 1.1.1.70
   H2O + NAD + Acetaldehyde → 2 H+ + NADH + Acetate  (cytosol)
   Genes: OCPOBL_10960 or OCPOBL_13455

4. 3-aminopropanal:NAD+ oxidoreductase, EC 1.2.1.3, 1.1.1.70
   2 H+ + NADH + beta-Alanine ⇌ H2O + NAD + 3-Aminopropanal  (cytosol)
   Genes: OCPOBL_10960 or OCPOBL_13455

5. Glycerol:NAD+ oxidoreductase, EC 1.1.1.1
   NAD + Glycerol ⇌ H+ + NADH + D-Glyceraldehyde  (cytosol)
   Genes: OCPOBL_06535 or OCPOBL_15640 or OCPOBL_23490

6. D-Glyceraldehyde:NAD+ oxidoreductase, EC 1.2.1.3, 1.1.1.70
   H2O + NAD + D-Glyceraldehyde → 2 H+ + NADH + Glycerate  (cytosol)
   Genes: OCPOBL_10960 or OCPOBL_13455

7. 4-Aminobutyraldehyde:NAD+ oxidoreductase, EC 1.2.1.3, 1.1.1.70
   H2O + NADP + 4-Aminobutanal → 2 H+ + NADPH + GABA  (cytosol)
   Genes: OCPOBL_10960 or OCPOBL_13455

8. Retinol:NAD+ oxidoreductase, EC 1.1.1.1
   NAD + Retinol ⇌ H+ + NADH + Retinal  (cytosol)
   Genes: OCPOBL_06535 or OCPOBL_15640

9. Propane-1,3-diol:NAD+ 1-oxidoreductase, EC 1.1.1.1
   H+ + NADH + Propanal ⇌ NAD + Optal  (cytosol)
   Genes: OCPOBL_06535 or OCPOBL_10960 or OCPOBL_14770 or OCPOBL_15640 or OCPOBL_18875

10. 4-aminobutanal:NAD+ 1-oxidoreductase, EC 1.2.1.3, 1.1.1.70
   H2O + NAD + 4-Aminobutanal → 2 H+ + NADH + GABA  (cytosol)
   Genes: OCPOBL_10960 or OCPOBL_13455

11. Phenylethylalcohol:NAD+ oxidoreductase, EC 1.1.1.1
   NAD + 2-phenylethanol ⇌ H+ + NADH + alpha-Tolualdehyde  (cytosol)
   Genes: OCPOBL_06535 or OCPOBL_15640

12. Indole-3-acetaldehyde:NAD+ oxidoreductase, EC 1.2.1.3, 1.1.1.70
   H2O + NAD + Indoleacetaldehyde ⇌ 2 H+ + NADH + Indoleacetate  (cytosol)
   Genes: OCPOBL_10960 or OCPOBL_13455

13. 2-Propyn-1-al:NAD+ oxidoreductase, EC 1.2.1.3, 1.1.1.70
   H2O + NAD + 2-Propyn-1-al ⇌ 2 H+ + NADH + Propynoate  (cytosol)
   Genes: OCPOBL_10960 or OCPOBL_13455

14. D-Glucuronolactone:NAD+ oxidoreductase, EC 1.2.1.3, 1.1.1.70
   2 H2O + NAD + Glucurone → 3 H+ + NADH + D-Glucarate  (cytosol)
   Genes: OCPOBL_10960 or OCPOBL_13455

15. 4-Trimethylammoniobutanal:NAD+ 1-oxidoreductase, EC 1.2.1.3, 1.1.1.70
   H2O + NAD + 4-Trimethylammoniobutanal ⇌ 2 H+ + NADH + gamma-butyrobetaine  (cytosol)
   Genes: OCPOBL_10960 or OCPOBL_13455

16. 3,4-Dihydroxyphenylacetaldehyde:NAD+ oxidoreductase, EC 1.2.1.3, 1.1.1.70
   H2O + NAD + Protocatechuatealdehyde ⇌ 2 H+ + NADH + Homoprotocatechuate  (cytosol)
   Genes: OCPOBL_10960 or OCPOBL_13455

17. (S)-Methylmalonate semialdehyde:NAD+ oxidoreductase, EC 1.2.1.3, 1.1.1.70
   H2O + NAD + 3-Oxo-2-methylpropanoate ⇌ 2 H+ + NADH + Methylmalonate  (cytosol)
   Genes: OCPOBL_10960 or OCPOBL_13455

18. Imidazole acetaldehyde:NAD+ oxidoreductase, EC 1.2.1.3, 1.1.1.70
   H2O + NAD + Imidazole acetaldehyde ⇌ 2 H+ + NADH + 4-Imidazoleacetate  (cytosol)
   Genes: OCPOBL_10960 or OCPOBL_13455

19. 4-Hydroxyphenylethanol:NAD+ oxidoreductase, EC 1.1.1.1
   NAD + Tyrosol ⇌ H+ + NADH + 4-Hydroxyphenylacetaldehyde  (cytosol)
   Genes: OCPOBL_06535 or OCPOBL_15640

20. rxn03282, EC 1.1.1.1
   NAD + 5beta-Cholestane-3alpha,7alpha,26-triol ⇌ H+ + NADH + 3alpha,7alpha-Dihydroxy-5beta-cholestan-26-al  (cytosol)
   Genes: OCPOBL_06535 or OCPOBL_15640

21. 3alpha,7alpha-Dihydroxy-5beta-cholestan-26-al:NAD+ oxidoreductase, EC 1.2.1.3, 1.1.1.70
   H2O + NAD + 3alpha,7alpha-Dihydroxy-5beta-cholestan-26-al ⇌ 2 H+ + NADH + 3alpha,7alpha-Dihydroxy-5beta-cholestanate  (cytosol)
   Genes: OCPOBL_10960 or OCPOBL_13455

22. 3,4-Dihydroxyphenylethyleneglycol:NAD+ oxidoreductase, EC 1.1.1.1
   NAD + 3,4-Dihydroxyphenylethyleneglycol ⇌ H+ + NADH + 3,4-Dihydroxymandelaldehyde  (cytosol)
   Genes: OCPOBL_06535 or OCPOBL_15640

23. 3,4-Dihydroxymandelaldehyde:NAD+ oxidoreductase, EC 1.2.1.3, 1.1.1.70
   H2O + NAD + 3,4-Dihydroxymandelaldehyde ⇌ 2 H+ + NADH + Dihydroxymandelic acid  (cytosol)
   Genes: OCPOBL_10960 or OCPOBL_13455

24. 3-Methoxy-4-hydroxyphenylglycolaldehyde:NAD+ oxidoreductase, EC 1.2.1.3, 1.1.1.70
   H2O + NAD + 3-Methoxy-4-hydroxyphenylglycolaldehyde ⇌ 2 H+ + NADH + Vanillylmandelic acid  (cytosol)
   Genes: OCPOBL_10960 or OCPOBL_13455

25. 5-Hydroxyindoleacetaldehyde:NAD+ oxidoreductase, EC 1.2.1.3, 1.1.1.70
   H2O + NAD + 5-Hydroxyindoleacetaldehyde ⇌ 2 H+ + NADH + 5-Hydroxyindoleacetate  (cytosol)
   Genes: OCPOBL_10960 or OCPOBL_13455

26. N4-Acetylaminobutanal:NAD+ oxidoreductase, EC 1.2.1.3, 1.1.1.70
   H2O + NAD + N4-Acetylaminobutanal ⇌ 2 H+ + NADH + 4-Acetamidobutanoate  (cytosol)
   Genes: OCPOBL_10960 or OCPOBL_13455

27. Chloroacetaldehyde:NAD+ oxidoreductase, EC 1.2.1.3, 1.1.1.70
   H2O + NAD + 2-Chloroethanal ⇌ 2 H+ + NADH + Chloroacetic acid  (cytosol)
   Genes: OCPOBL_10960 or OCPOBL_13455

28. 3-Methylbutanol:NAD(P) oxidoreductase, EC 1.1.1.1
   NAD + Isoamyl alcohol ⇌ H+ + NADH + 3-Methylbutanal  (cytosol)
   Genes: OCPOBL_06535 or OCPOBL_15640

29. Aldehyde:NAD+ oxidoreductase, EC 1.2.1.3, 1.1.1.70
   H2O + NAD + Perillaldehyde ⇌ 2 H+ + NADH + Perillic acid  (cytosol)
   Genes: OCPOBL_10960 or OCPOBL_13455

30. 1-hydroxymethylnaphthalene:NAD+ oxidoreductase, EC 1.1.1.1
   NAD + 1-Naphthalenemethanol ⇌ H+ + NADH + 1-Naphthaldehyde  (cytosol)
   Genes: OCPOBL_06535 or OCPOBL_15640

31. (2-naphthyl)methanol:NAD+ oxidoreductase, EC 1.1.1.1
   NAD + (2-Naphthyl)methanol ⇌ H+ + NADH + 2-Naphthaldehyde  (cytosol)
   Genes: OCPOBL_06535 or OCPOBL_15640

32. Trichloroethanol:NAD+ oxidoreductase, EC 1.1.1.1
   H+ + NADH + Chloral hydrate → H2O + NAD + Trichloroethanol  (cytosol)
   Genes: OCPOBL_06535 or OCPOBL_15640

33. 1-octanal dehydrogenase (NAD+), EC 1.2.1.3, 1.1.1.70
   H2O + NAD + octanal ⇌ 2 H+ + NADH + octanoate  (cytosol)
   Genes: OCPOBL_10960 or OCPOBL_13455

34. fatty aldehyde dehydrogenase, EC 1.2.1.3, 1.1.1.70
   H2O + NAD + 1-Octanal ⇌ 2 H+ + NADH + octanoate  (cytosol)
   Genes: OCPOBL_10960 or OCPOBL_13455

35. alcophosphamide:NAD+ oxidoreductase, EC 1.1.1.1
   H+ + NADH + Aldophosphamide ⇌ NAD + Alcophosphamide  (cytosol)
   Genes: OCPOBL_06535 or OCPOBL_15640

36. 2-phenyl-1,3-propanediol monocarbamate:NAD+ oxidoreductase, EC 1.1.1.1
   NAD + 2-Phenyl-1,3-propanediol monocarbamate ⇌ H+ + NADH + 3-Carbamoyl-2-phenylpropionaldehyde  (cytosol)
   Genes: OCPOBL_06535 or OCPOBL_15640

37. 4-hydroxy-5-phenyltetrahydro-1,3-oxazin-2-one:NAD+ oxidoreductase, EC 1.1.1.1
   NAD + 4-Hydroxy-5-phenyltetrahydro-1,3-oxazin-2-one ⇌ H+ + NADH + 5-Phenyl-1,3-oxazinane-2,4-dione  (cytosol)
   Genes: OCPOBL_06535 or OCPOBL_15640

38. trans-3-Chloro-2-propene-1-ol:NAD+ oxidoreductase, EC 1.1.1.1
   NAD + trans-3-Chloro-2-propene-1-ol ⇌ H+ + NADH + 3-Chloroallyl aldehyde  (cytosol)
   Genes: OCPOBL_06535 or OCPOBL_15640

39. cis-3-Chloro-2-propene-1-ol:NAD+ oxidoreductase, EC 1.1.1.1
   NAD + cis-3-Chloro-2-propene-1-ol ⇌ H+ + NADH + cis-3-Chloroallyl aldehyde  (cytosol)
   Genes: OCPOBL_06535 or OCPOBL_15640

40. 3-Butyn-1-al:NAD+ oxidoreductase, EC 1.2.1.3, 1.1.1.70
   H2O + NAD + 3-Butyn-1-al ⇌ 2 H+ + NADH + 3-Butynoate  (cytosol)
   Genes: OCPOBL_10960 or OCPOBL_13455

41. ALDEHYDE DEHYDROGENASE, EC 1.2.1.3, 1.1.1.70
   H2O + NAD + 2-Oxopropanal → Pyruvate + 2 H+ + NADH  (cytosol)
   Genes: OCPOBL_10960 or OCPOBL_13455

Genes: OCPOBL_10960, OCPOBL_13455, OCPOBL_06535, OCPOBL_15640, OCPOBL_23490, OCPOBL_14770, OCPOBL_18875